One subsystem of AGORA2 Staphylococcus epidermidis NIH04008, a genome-scale metabolic model of Staphylococcus epidermidis NIH04008, version 2.01: 11 reactions and 9 genes.

1. L-alanine dehydrogenase, EC 1.4.1.1
   L-alanine + H2O + NAD+ → H+ + NADH + Ammonium + Pyruvate  (cytosol)
   Genes: 979222.3.1923.peg

2. ala-L[c]:3-oxopropanoate aminotransferase, EC 2.6.1.18
   2-methyl-3-oxopropanoate + L-alanine ⇌ (S)-3-aminoisobutyric acid + Pyruvate  (cytosol)
   Genes: dat

3. Alanine Racemase, EC 5.1.1.1
   L-alanine ⇌ D-alanine  (cytosol)
   Genes: 979222.3.2223.peg

4. D-alanine--D-alanine ligase (EC 6.3.2.4)
   2 D-alanine + ATP → ADP + D-Alanyl-D-alanine + H+ + phosphate  (cytosol)

5. D-Aspartate:2-oxoglutarate aminotransferase
   4-hydroxy-2-oxoglutarate(2-) + D-aspartate ⇌ erythro-4-hydroxy-L-glutamate(1-) + Oxaloacetate  (cytosol)
   Genes: dat

6. Aspartate Transaminase, EC 2.6.1.1
   2-Oxoglutarate + L-aspartate ⇌ L-glutamate + Oxaloacetate  (cytosol)
   Genes: 979222.3.1422.peg

7. N-Acetyl-L-Aspartate Amidohydrolase, EC 3.5.1.15
   N-acetyl-L-aspartate(2-) + H2O → Acetate + L-aspartate  (cytosol)
   Genes: HMPREF9972_RS12670

8. Argininosuccinate Synthase, EC 6.3.4.5
   L-aspartate + ATP + L-citrulline → AMP + N(omega)-(L-Arginino)succinate + H+ + Diphosphate  (cytosol)
   Genes: 979222.3.2389_23.peg

9. Argininosuccinate Lyase, EC 4.3.2.1
   N(omega)-(L-Arginino)succinate ⇌ L-arginine + Fumarate  (cytosol)
   Genes: 979222.3.2390_26.peg or 979222.3.2500_25.peg

10. Asparagine Synthase (Glutamine-Hydrolysing), EC 6.3.5.4
   L-aspartate + ATP + L-glutamine + H2O → AMP + L-asparagine + L-glutamate + H+ + Diphosphate  (cytosol)

11. L-Asparagine Amidohydrolase / Cyanoamino Acid Metabolism / Nitrogen Metabolism Ec:3.5.1.1 Ec:3.5.1.38
   L-asparagine + H2O → L-aspartate + Ammonium  (cytosol)
   Genes: 979222.3.2122_15.peg

Subsystem: Alanine and aspartate metabolism